LF_bin_16_pep (JianfengLiu1/Biohydrogen_GEMs_iMeta): genome-scale metabolic model of an organism or community that the file does not name
File LF_bin_16_pep.xml in the GitHub repository JianfengLiu1/Biohydrogen_GEMs_iMeta.

The model has 888 reactions, 680 metabolites and 243 genes. Metabolites by compartment: cytosol 505, extracellular space 121, periplasm 54.
The model file names no subsystems; reactions are grouped by the subsystem or pathway that their identifiers have in BiGG, VMH, KEGG or MetaCyc, so a group may be only a fragment of its pathway.

Subsystems (reactions, genes):
- Exchange and demand reactions: 122, 0
- Cofactor and Prosthetic Group Biosynthesis: 72, 34
- Nucleotide Salvage Pathway: 54, 16
- Transport: 47, 12
- Transport, Inner Membrane: 36, 6
- Alternate Carbon Metabolism: 28, 25
- Amino Acid Metabolism: 24, 6
- Cell Envelope Biosynthesis: 23, 12
- Glycerophospholipid metabolism: 22, 5
- Purine and Pyrimidine Biosynthesis: 22, 14
- Tyrosine, Tryptophan, and Phenylalanine Metabolism: 19, 11
- Transport, Outer Membrane Porin: 17, 0
- Glycolysis / Gluconeogenesis: 17, 19
- Arginine and proline metabolism: 14, 8
- Transport, extracellular: 14, 1
- Valine, leucine, and isoleucine metabolism: 14, 10
- Reactions with no subsystem: 14, 4
- Nucleotide Metabolism: 12, 2
- Inorganic Ion Transport and Metabolism: 12, 5
- Pentose phosphate pathway: 12, 8
- Glycine and Serine Metabolism: 10, 7
- Pyruvate metabolism: 10, 9
- Histidine metabolism: 10, 7
- Threonine and Lysine Metabolism: 10, 3
- Murein Recycling: 9, 2
- Citric Acid Cycle: 9, 7
- Methionine Metabolism: 9, 5
- Folate Metabolism: 9, 7
- Cofactor and Prosthetic Group Metabolism: 8, 5
- Murein Biosynthesis: 8, 5
- Cysteine Metabolism: 8, 8
- Purine metabolism: 8, 4
- Oxidative Phosphorylation: 8, 7
- Amino acids and related molecules: 7, 2
- Nucleotides and nucleic acids: 6, 2
- Fructose and mannose metabolism: 6, 6
- Pyrimidine metabolism: 6, 2
- Metabolite Repair: 6, 1
- Membrane Lipid Metabolism: 5, 2
- Aromatic Compound degradation: 5, 0
- Lysine biosynthesis: 4, 1
- Pentose and glucuronate interconversions: 4, 1
- Butanoate metabolism: 4, 1
- Nucleotides: 4, 2
- Alanine and Aspartate Metabolism: 4, 5
- Folate biosynthesis: 4, 2
- Vitamins and Cofactor Biosynthesis: 4, 2
- Nitrogen metabolism: 4, 1
- Central Metabolism: 3, 3
- Transport, Outer Membrane: 3, 0
- Galactose metabolism: 3, 2
- Polyprenyl Metabolism: 3, 1
- Fatty acid activation: 3, 1
- Fatty Acid Metabolism: 3, 0
- Glycine, serine and threonine metabolism: 3, 3
- Glutamate metabolism: 3, 2
- Glyoxylate Metabolism: 3, 2
- Amino acid metabolism: Valine, Leucine and Isoleucine biosynthesis: 3, 0
- ATP-driven transport: 3, 2
- Anaplerotic Reactions: 3, 3
- Secondary transporters: 2, 0
- Purine metabolism (De novo): 2, 2
- Nicotinate and nicotinamide metabolism: 2, 0
- Energy Metabolism: 2, 1
- Iron uptake and metabolism: 2, 0
- One carbon pool by folate: 2, 1
- Riboflavin metabolism: 2, 1
- Fatty acid synthesis: 2, 2
- Channel-type facilitator: 2, 0
- NAD Metabolism: 2, 1
- Biomass and maintenance functions: 2, 1
- Gluconeogenesis: 2, 0
- Carbohydrate Metabolism: 2, 0
- Urea cycle and metabolism of amino groups: 1, 0
- IMP Biosynthesis: 1, 1
- Stickland Reaction: 1, 1
- Glycerolipid metabolism: 1, 1
- Sulfur metabolism: 1, 0
- Ubiquinone Biosynthesis: 1, 0
- Cofactor and Prosthetic Group Biosynthesis, Pantothenate and CoA Biosynthesis: 1, 1
- Alanine, aspartate and glutamate metabolism: 1, 1
- Membrane bioenergetics: 1, 0
- Alternate Carbon and Nitrogen source, D Amino acids Metabolism: 1, 0
- Fatty Acid Degradation: 1, 1
- Cholesterol metabolism: 1, 1
- Glyoxylate and dicarboxylate metabolism: 1, 1
- Photorespiration/Glyoxylate Degredation: 1, 1
- Transport, ABC system: 1, 0
- Citrate cycle (TCA cycle): 1, 1
- Lipids: 1, 2
- Fatty acid elongation: 1, 2
- Cofactor and Prosthetic Group Biosynthesis, Terpenoid backbone biosynthesis: 1, 0
- Cysteine and methionine metabolism: 1, 1
- Other: 1, 0
- Valine, leucine and isoleucine degradation: 1, 1
- Glycolysis: 1, 1
- TCA cycle: 1, 1
- Translation: 1, 1
- Oxidoreduction of electron transfer metabolites: 1, 0
- Energy Production and Conversion: 1, 0
- Phosphate and sulfur: 1, 0
- Transport of unknown mechanism: 1, 0
- Nucleotide interconversion: 1, 0
- Tryptophan metabolism: 1, 1
- Aminosugar metabolism: 1, 1
- Cell Wall/Membrane/Envelope Metabolism: 1, 1
- Amino sugar and nucleotide sugar metabolism: 1, 1
- Lysine metabolism: 1, 0
- Phenylalanine, tyrosine and tryptophan biosynthesis: 1, 0
- Cofactor biosynthesis: Folate biosynthesis: 1, 0
- Amino acid metabolism: Cysteine and Methionine metabolism: 1, 0
- L-alpha-aminoadipic acid (L-AAA) biosynthesis: 1, 0
- Cofactor and Prosthetic Group Biosynthesis, Thiamine Metabolism: 1, 0
- Intracellular demand: 1, 0
- Pyrimidine metabolism (De novo): 1, 0

Biomass reaction Biomass reaction: 0.000223 10-Formyltetrahydrofolate + 0.513689 L-Alanine + 0.000223 S-Adenosyl-L-methionine + 0.295792 L-Arginine + 0.241055 L-Asparagine + 0.241055 L-Aspartate + 54.1248 ATP + 0.005205 Calcium + 0.005205 Chloride + 0.000576 Coenzyme A + 0.0001 Co2+ + 0.133508 CTP + 0.000709 Copper + 0.09158 L-Cysteine + 0.026166 DATP + 0.027017 DCTP + 0.027017 DGTP + 0.026166 DTTP + 0.000223 Flavin adenine dinucleotide oxidized + 0.006715 Fe2+ + 0.007808 Iron (Fe3+) + 0.26316 L-Glutamine + 0.26316 L-Glutamate + 0.612638 Glycine + 0.215096 GTP + 48.6015 H2O + 0.094738 L-Histidine + 0.290529 L-Isoleucine + 0.195193 Potassium + 0.450531 L-Leucine + 0.343161 L-Lysine + 0.153686 L-Methionine + 0.008675 Magnesium + 0.000223 5,10-Methylenetetrahydrofolate + 0.000691 Manganese + 0.0001 Menaquinol 8 + 0.001831 Nicotinamide adenine dinucleotide + 0.000447 Nicotinamide adenine dinucleotide phosphate + 0.185265 L-Phenylalanine + 0.221055 L-Proline + 0.000223 Pyridoxal 5'-phosphate + 0.000223 Riboflavin C17H20N4O6 + 0.215792 L-Serine + 0.004338 Sulfate + 0.000223 5,6,7,8-Tetrahydrofolate + 0.000223 Thiamine diphosphate + 0.253687 L-Threonine + 0.056843 L-Tryptophan + 0.137896 L-Tyrosine + 0.1 Undecaprenyl-diphospho-N-acetylmuramoyl-(N-acetylglucosamine)-L-ala-D-glu-meso-2,6-diaminopimeloyl-D-ala-D-ala + 0.144104 UTP + 0.423162 L-Valine + 0.000341 Zinc => 53.95 ADP + 53.95 H+ + 53.9457 Phosphate + 0.773903 Diphosphate